1950488.0 (lanl/friendlyNets): Fatty acid elongation
Organism: Bacteroidales bacterium UBA3543
15 reactions and 2 genes.
The model file names no subsystems; reactions are grouped by the subsystem or pathway that their identifiers have in BiGG, VMH, KEGG or MetaCyc, so a group may be only a fragment of its pathway.

- NAD + (S)-3-Hydroxyhexadecanoyl-CoA ⇌ NADH + 3-Oxopalmitoyl-CoA + H+ in the cytosol. (S)-3-Hydroxyhexadecanoyl-CoA:NAD+ oxidoreductase (EC 1.1.1.211, 1.1.1.35), encoded by MDA3822263.1.
- Myristoyl-CoA + Acetyl-CoA ⇌ CoA + 3-Oxopalmitoyl-CoA in the cytosol. myristoyl-CoA:acetylCoA C-myristoyltransferase (EC 2.3.1.155, 2.3.1.16), encoded by MDA3822261.1.
- Hexanoyl-CoA + Acetyl-CoA ⇌ 3-Oxooctanoyl-CoA + CoA in the cytosol. Hexanoyl-CoA:acetyl-CoA C-acyltransferase (EC 2.3.1.16), encoded by MDA3822261.1.
- (S)-Hydroxyoctanoyl-CoA + NAD ⇌ NADH + H+ + 3-Oxooctanoyl-CoA in the cytosol. (S)-Hydroxyoctanoyl-CoA:NAD+ oxidoreductase (EC 1.1.1.211, 1.1.1.35), encoded by MDA3822263.1.
- (S)-3-Hydroxytetradecanoyl-CoA + NAD ⇌ 3-Oxotetradecanoyl-CoA + NADH + H+ in the cytosol. (S)-3-Hydroxytetradecanoyl-CoA:NAD+ oxidoreductase (EC 1.1.1.211, 1.1.1.35), encoded by MDA3822263.1.
- (S)-Hydroxydecanoyl-CoA + NAD ⇌ 3-Oxodecanoyl-CoA + NADH + H+ in the cytosol. (S)-Hydroxydecanoyl-CoA:NAD+ oxidoreductase (EC 1.1.1.211, 1.1.1.35), encoded by MDA3822263.1.
- Acetyl-CoA + Octanoyl-CoA ⇌ CoA + 3-Oxodecanoyl-CoA in the cytosol. Octanoyl-CoA:acetyl-CoA C-acyltransferase (EC 2.3.1.16), encoded by MDA3822261.1.
- Acetyl-CoA + Decanoyl-CoA ⇌ 3-Oxododecanoyl-CoA + CoA in the cytosol. Decanoyl-CoA:acetyl-CoA C-acyltransferase (EC 2.3.1.16), encoded by MDA3822261.1.
- (S)-3-Hydroxydodecanoyl-CoA + NAD ⇌ NADH + H+ + 3-Oxododecanoyl-CoA in the cytosol. (S)-3-Hydroxydodecanoyl-CoA:NAD+ oxidoreductase (EC 1.1.1.211, 1.1.1.35), encoded by MDA3822263.1.
- (S)-Hydroxyhexanoyl-CoA + NAD ⇌ 3-Oxohexanoyl-CoA + NADH + H+ in the cytosol. (S)-Hydroxyhexanoyl-CoA:NAD+ oxidoreductase (EC 1.1.1.211, 1.1.1.35), encoded by MDA3822263.1.
- Acetyl-CoA + Butyryl-CoA ⇌ CoA + 3-Oxohexanoyl-CoA in the cytosol. butanoyl-CoA:acetyl-CoA C-butanoyltransferase (EC 2.3.1.16, 2.3.1.9), encoded by MDA3822261.1.
- (S)-Hydroxydecanoyl-CoA → H2O + (2E)-Decenoyl-CoA in the cytosol. (S)-Hydroxydecanoyl-CoA hydro-lyase (EC 4.2.1.17, 4.2.1.74), no gene assigned.
- (S)-3-Hydroxydodecanoyl-CoA → H2O + (2E)-Dodecenoyl-CoA in the cytosol. (S)-3-Hydroxydodecanoyl-CoA hydro-lyase (EC 4.2.1.17, 4.2.1.74), no gene assigned.
- (S)-Hydroxyoctanoyl-CoA → H2O + (2E)-Octenoyl-CoA in the cytosol. (S)-Hydroxyoctanoyl-CoA hydro-lyase (EC 4.2.1.17, 4.2.1.74), no gene assigned.
- (S)-Hydroxyhexanoyl-CoA → H2O + (2E)-Hexenoyl-CoA in the cytosol. (S)-Hydroxyhexanoyl-CoA hydro-lyase (EC 4.2.1.-, 4.2.1.17, 4.2.1.74), no gene assigned.